Path2Models BMID000000140330: Peptidoglycan biosynthesis
Organism: Nostoc sp. (strain PCC 7120 / UTEX 2576)
14 reactions and 10 genes.
The model assigns no subsystems; reactions are grouped by the KEGG pathway of their KEGG reaction, so a group may be only a fragment of its pathway. Arrows are two-way because the pipeline did not curate directions.

- H(+) + UDP-N-acetylmuramoyl-L-alanyl-D-glutamyl-6-carboxy-L-lysyl-D-alanyl-D-alanine + ADP + phosphate ⇌ UDP-N-acetylmuramoyl-L-alanyl-D-gamma-glutamyl-meso-2,6-diaminoheptanedioate(4-) + ATP + D-alanyl-D-alanine in the intracellular. UDP-N-acetylmuramoyl-L-alanyl-D-glutamyl-meso-2,6-diaminoheptanedioate:D-alanyl-D-alanine ligase(ADP-forming) (EC 6.3.2.10, 6.3.2.15), encoded by all0036. KEGG R04617.
- H(+) + D-alanyl-D-alanine + ADP + phosphate ⇌ 2 D-alanine zwitterion + ATP in the intracellular. D-alanine:D-alanine ligase (ADP-forming) (EC 6.3.2.4), encoded by all0980. KEGG R01150.
- H(+) + ADP + UDP-N-acetyl-alpha-D-muramoyl-L-alanyl-gamma-D-glutamyl-L-lysyl-D-alanyl-D-alanine + phosphate ⇌ ATP + D-alanyl-D-alanine + UDP-N-acetylmuramoyl-L-alanyl-D-gamma-glutamyl-L-lysine(3-) in the intracellular. UDP-N-acetylmuramoyl-L-alanyl-D-glutamyl-L-lysine:alanyl-D-alanine ligase (ADP-forming) (EC 6.3.2.10), encoded by all0036. KEGG R04573.
- H(+) + UDP-N-acetylmuramoyl-L-alanyl-D-gamma-glutamyl-meso-2,6-diaminoheptanedioate(4-) + ADP + phosphate ⇌ ATP + meso-2,6-diaminopimelic acid dizwitterion + UDP-N-acetylmuramoyl-L-alanyl-D-glutamate(4-) in the intracellular. UDP-N-acetylmuramoyl-L-alanyl-D-glutamate:(L)-meso-2,6-diaminoheptanedioate gamma-ligase (ADP-forming) (EC 6.3.2.13), encoded by all1663. KEGG R02788.
- H(+) + ADP + phosphate + UDP-N-acetylmuramoyl-L-alanyl-D-glutamate(4-) ⇌ UDP-N-acetylmuramoyl-L-alaninate(3-) + ATP + D-glutamate in the intracellular. UDP-N-acetylmuramoyl-L-alanine:D-glutamate ligase(ADP-forming) (EC 6.3.2.9), encoded by alr4112. KEGG R02783.
- H(+) + UDP-N-acetylmuramoyl-L-alaninate(3-) + ADP + phosphate ⇌ ATP + L-alanine zwitterion + UDP-N-acetyl-alpha-D-muramate in the intracellular. UDP-N-acetylmuramate:L-alanine ligase (ADP-forming) (EC 6.3.2.8), encoded by alr5065. KEGG R03193.
- H(+) + NADH(2-) + UDP-N-acetyl-3-O-(1-carboxylatovinyl)-alpha-D-glucosamine ⇌ UDP-N-acetyl-alpha-D-muramate + NAD(+) in the intracellular. UDP-N-acetylmuramate:NADP+ oxidoreductase (EC 1.1.1.158), encoded by alr5066. KEGG R03191.
- H(+) + UDP-N-acetyl-3-O-(1-carboxylatovinyl)-alpha-D-glucosamine + NADPH ⇌ NADP(+) + UDP-N-acetyl-alpha-D-muramate in the intracellular. UDP-N-acetylmuramate:NADP+ oxidoreductase (EC 1.1.1.158), encoded by alr5066. KEGG R03192.
- H2O + Undecaprenyl diphosphate ⇌ H(+) + ditrans,octacis-undecaprenyl phosphate + phosphate in the intracellular. undecaprenyl-diphosphate phosphohydrolase (EC 3.6.1.27), encoded by all1214. KEGG R05627.
- undecaprenyldiphosphonato-N-acetylmuramoyl-L-alanyl-D-gamma-glutamyl-L-lysyl-D-alanyl-D-alanine + UMP(2-) ⇌ UDP-N-acetyl-alpha-D-muramoyl-L-alanyl-gamma-D-glutamyl-L-lysyl-D-alanyl-D-alanine + ditrans,octacis-undecaprenyl phosphate in the intracellular. UDPMurAc(oyl-L-Ala-D-gamma-Glu-L-Lys-D-Ala-D-Ala):undecaprenyl-phosphate phospho-N-acetylmuramoyl-pentapeptide-transferase (EC 2.7.8.13), encoded by all4316. KEGG R05629.
- UDP-N-acetylmuramoyl-L-alanyl-D-glutamyl-6-carboxy-L-lysyl-D-alanyl-D-alanine + ditrans,octacis-undecaprenyl phosphate ⇌ N-acetylmuramoyl-L-alanyl-D-glutamyl-meso-2,6-diaminopimelyl-D-alanyl-D-alanine-diphosphoundecaprenol + UMP(2-) in the intracellular. UDP-N-acetylmuramoyl-L-alanyl-gamma-D-glutamyl-meso-2,6-diaminopimeloyl-D-alanyl-D-alanine:undecaprenyl-phosphate phospho-N-acetylmuramoyl-pentapeptide-transferase (EC 2.7.8.13), encoded by all4316. KEGG R05630.
- H(+) + N-acetylmuramoyl-L-alanyl-D-glutamyl-meso-2,6-diaminopimelyl-D-alanyl-D-alanine-diphosphoundecaprenyl-N-acetylglucosamine + UDP ⇌ N-acetylmuramoyl-L-alanyl-D-glutamyl-meso-2,6-diaminopimelyl-D-alanyl-D-alanine-diphosphoundecaprenol + UDP-N-acetyl-alpha-D-glucosamine(2-) in the intracellular. UDP-N-acetyl-D-glucosamine:undecaprenyl-diphospho-N-acetylmuramoyl-L-alanyl-gamma-D-glutamyl-meso-2,6-diaminopimeloyl-D-alanyl-D-alanine 4-beta-N-acetylglucosaminlytransferase (EC 2.4.1.227), encoded by alr0477. KEGG R05032, R06174.
- UDP-N-acetyl-alpha-D-glucosamine(2-) + phosphoenolpyruvate ⇌ UDP-N-acetyl-3-O-(1-carboxylatovinyl)-alpha-D-glucosamine + phosphate in the intracellular. Phosphoenolpyruvate:UDP-N-acetyl-D-glucosamine 1-carboxyvinyl-transferase (EC 2.5.1.7), encoded by all0174. KEGG R00660.
- H(+) + undecaprenyldiphosphonato-N-acetyl-(N-acetylglucosaminyl)muramoyl-L-alanyl-gamma-D-glutamyl-L-lysyl-D-alanyl-D-alanine + UDP ⇌ undecaprenyldiphosphonato-N-acetylmuramoyl-L-alanyl-D-gamma-glutamyl-L-lysyl-D-alanyl-D-alanine + UDP-N-acetyl-alpha-D-glucosamine(2-) in the intracellular. UDP-N-acetyl-D-glucosamine:N-acetyl-alpha-D-muramyl(oyl-L-Ala-gamma-D-Glu-L-Lys-D-Ala-D-Ala)-diphosphoundecaprenol 4-beta-N-acetylglucosaminlytransferase (EC 2.4.1.227), encoded by alr0477. KEGG R05662, R06173.

Genes: all0036, all1663, alr5065, alr4112, all0980, all0174, alr5066, all1214, alr0477, all4316